One subsystem of 1343071.3 (emmamglass/ProbioticsAndWomensHealth), a genome-scale metabolic model of Acinetobacter nosocomialis M2: 11 reactions and 17 genes.
The model file names no subsystems; reactions are grouped by the subsystem or pathway that their identifiers have in BiGG, VMH, KEGG or MetaCyc, so a group may be only a fragment of its pathway.
The model names genes by KEGG entries, such as pcq:PcP3B5_30230. These are probably homologs, not this organism's own genes.

reaction | equation | compartment | EC | gene rule | PMID
Anthranilate,Nadh:Oxygen Oxidoreductase (1,2-Hydroxylating, Deaminating, Decarboxylating) | Anthranilate + NADH + O2 + 3 H+ -> Catechol + NAD + CO2 + NH3 | cytosol | 1.14.12.1 | pcq:PcP3B5_30230 or abc:ACICU_01785 or abc:ACICU_01784 or acd:AOLE_09980 | -
Anthranilate,Nadph:Oxygen Oxidoreductase (1,2-Hydroxylating, Deaminating, Decarboxylating) | NADPH + O2 + 3 H+ + Anthranilate -> NADP + CO2 + NH3 + Catechol | cytosol | 1.14.12.1 | pcq:PcP3B5_30230 or abc:ACICU_01785 or abc:ACICU_01784 or acd:AOLE_09980 | -
mandelamide hydrolase | (R)-Mandelamide + H2O -> (R)-Mandelate + NH3 | cytosol | 3.5.1.86 | psil:PMA3_26265 | -
Acylamide aminohydrolase | Benzamide + H2O -> NH3 + Benzoate | cytosol | 3.5.1.4 | abaz:P795_7530 or vei:Veis_0353 or lagg:B0E33_10030 | -
Nitrile aminohydrolase | Cyanobenzene + 2 H2O <-> NH3 + Benzoate | cytosol | 3.5.5.1 | amc:MADE_1001325 | -
vanillin:NAD oxidoreductase | Vanillin + H2O + NAD <-> Vanillate + NADH + 2 H+ | cytosol | 1.2.1.67 | acd:AOLE_13750 | -
vanillate:oxygen oxidoreductase (demethylating) | NADH + O2 + H+ + Vanillate -> H2O + NAD + Formaldehyde + Protocatechuate | cytosol | 1.14.13.82 | acc:BDGL_000395 or pvr:PverR02_09840 or ads:FPL17_09125 or alc:OTEC02_13335 or rso:RSp0222 | -
rxn07627 | Thiobenzamide + NADPH + O2 + H+ <-> Thiobenzamide S-oxide + H2O + NADP | cytosol | 1.14.13.- | ano:RR32_02320 | -
rxn07628 | Thiobenzamide S-oxide + NADPH + O2 + H+ <-> Thiobenzamide S,S-dioxide + H2O + NADP | cytosol | 1.14.13.- | ano:RR32_02320 | -
nitrosobenzene:NADP+ oxidoreductase | Nitrobenzol + NADPH + H+ <-> Nitrosobenzene + H2O + NADP | cytosol | 1.7.1.- | ag:AAK26512 | -
hydroxylaminobenzene:NADP+ oxidoreductase | NADPH + H+ + Nitrosobenzene <-> N-Hydroxyarylamine + NADP | cytosol | 1.7.1.- | ag:AAK26512 | -

Subsystem: Aminobenzoate degradation